Pathway: Glycine, serine and threonine metabolism - Melissococcus plutonius DAT561
KEGG pathway mpx00260
Organism: Melissococcus plutonius DAT561 (Prokaryotes > Bacteria > Bacilli > Melissococcus)
The steps and any description are KEGG's general ones. This genome's genes are matched to them by orthology.
Class: Metabolism > Amino acid metabolism

Reactions:
  Glycine <=> L-Serine. 5,10-Methylenetetrahydrofolate + Glycine + H2O <=> Tetrahydrofolate + L-Serine (R00945, EC 2.1.2.1). Catalysed by glycine hydroxymethyltransferase: MPD5_0503.
  L-Serine => Pyruvate. L-Serine <=> Pyruvate + Ammonia (R00220, EC 4.3.1.17). Catalysed by L-serine dehydratase: MPD5_0303, MPD5_1744, MPD5_1745, MPD5_1750, MPD5_1751.
  Dihydrolipoylprotein => Lipoylprotein. Dihydrolipoylprotein + NAD+ <=> Lipoylprotein + NADH + H+ (R03815, EC 1.8.1.4). Catalysed by dihydrolipoyl dehydrogenase: MPD5_0995.
  D-Glycerate => 2-Phospho-D-glycerate. D-Glycerate + ATP <=> 2-Phospho-D-glycerate + ADP (R08572, EC 2.7.1.165). Catalysed by glycerate 2-kinase: MPD5_0073.
  2-Phospho-D-glycerate <=> 3-Phospho-D-glycerate (R01518, EC 5.4.2.11). Catalysed by 2,3-bisphosphoglycerate-dependent phosphoglycerate mutase: MPD5_0214.
